Terpenoid backbone biosynthesis in Delftia acidovorans SPH-1
Subsystem of AGORA 1.03 Delftia acidovorans SPH-1, a genome-scale metabolic model of Delftia acidovorans SPH-1. It holds 18 reactions and 12 genes.

- Glyceraldehyde 3-phosphate + H+ + pyruvate → CO2 + 1-deoxy-D-xylulose 5-phosphate in the cytosol. 1-deoxy-D-xylulose 5-phosphate synthase (EC 2.2.1.7), encoded by 398578.3.peg.2235.
- 1-deoxy-D-xylulose 5-phosphate + H+ + NADPH ⇌ 2-C-methyl-D-erythritol 4-phosphate + NADP+ in the cytosol. 1-deoxy-D-xylulose reductoisomerase, reversible, encoded by g.1274.peg.4017.
- 2-C-methyl-D-erythritol 4-phosphate + CTP + H+ → 4-(cytidine 5-diphospho)-2-C-methyl-D-erythritol + Diphosphate in the cytosol. 2-C-methyl-D-erythritol 4-phosphate cytidylyltransferase (EC 2.7.7.60), encoded by g.1274.peg.2113.
- 4-(cytidine 5-diphospho)-2-C-methyl-D-erythritol + ATP → 2-phospho-4-(cytidine 5-diphospho)-2-C-methyl-D-erythritol + ADP + H+ in the cytosol. 4-(cytidine 5-diphospho)-2-C-methyl-D-erythritol kinase (EC 2.7.1.148), encoded by g.1274.peg.4580.
- 2-phospho-4-(cytidine 5-diphospho)-2-C-methyl-D-erythritol → 2-C-methyl-D-erythritol 2,4-cyclodiphosphate + CMP in the cytosol. 2-C-methyl-D-erythritol 2,4-cyclodiphosphate synthase (EC 4.6.1.12), encoded by g.1274.peg.2468 or g.1274.peg.3381.
- 2-C-methyl-D-erythritol 2,4-cyclodiphosphate + NADH → 1-hydroxy-2-methyl-2-(E)-butenyl 4-diphosphate + H2O + NAD+ in the cytosol. 2C-methyl-D-erythritol 2,4 cyclodiphosphate dehydratase, encoded by g.1274.peg.4270.
- 1-hydroxy-2-methyl-2-(E)-butenyl 4-diphosphate + H+ + NADH → Dimethylallyl diphosphate + H2O + NAD+ in the cytosol. 1-hydroxy-2-methyl-2-(E)-butenyl 4-diphosphate reductase (dmpp) (EC 1.17.1.2), encoded by g.1274.peg.1701.
- 1-hydroxy-2-methyl-2-(E)-butenyl 4-diphosphate + H+ + NADPH ⇌ Dimethylallyl diphosphate + H2O + NADP+ in the cytosol. 4-hydroxy-3-methylbut-2-enyl diphosphate reductase (NADP), reversible, encoded by g.1274.peg.1701.
- 1-hydroxy-2-methyl-2-(E)-butenyl 4-diphosphate + H+ + NADH → H2O + Isopentenyl diphosphate + NAD+ in the cytosol. 1-hydroxy-2-methyl-2-(E)-butenyl 4-diphosphate reductase (ipdp) (EC 1.17.1.2), encoded by g.1274.peg.1701.
- 2-trans,6-trans,10-trans-geranylgeranyl diphosphate(3-) + Isopentenyl diphosphate → all-trans-Pentaprenyl diphosphate + Diphosphate in the cytosol. geranylgeranyltranstransferase (EC 2.5.1.81), encoded by g.1274.peg.1397 or g.1274.peg.5294.
- Isopentenyl diphosphate + all-trans-Pentaprenyl diphosphate → all-trans-Hexaprenyl diphosphate + Diphosphate in the cytosol. trans-pentaprenyltranstransferase (EC 2.5.1.-), encoded by g.1274.peg.5294 or g.1274.peg.1397.
- all-trans-Hexaprenyl diphosphate + Isopentenyl diphosphate → all-trans-Heptaprenyl diphosphate + Diphosphate in the cytosol. trans-hexaprenyltranstransferase (EC 2.5.1.-), encoded by g.1274.peg.1397 or g.1274.peg.5294.
- all-trans-Heptaprenyl diphosphate + Isopentenyl diphosphate → all-trans-Octaprenyl diphosphate + Diphosphate in the cytosol. all-trans-Heptaprenyltransferase, encoded by g.1274.peg.5294 or g.1274.peg.1397.
- Farnesyl diphosphate + 4 Isopentenyl diphosphate → all-trans-Heptaprenyl diphosphate + 4 Diphosphate in the cytosol. prenyl transferase, no gene assigned.
- 1-hydroxy-2-methyl-2-(E)-butenyl 4-diphosphate + H+ + NADPH → H2O + Isopentenyl diphosphate + NADP+ in the cytosol. isopentenyl-diphosphateNAD(P)+ oxidoreductase, encoded by g.1274.peg.1701.
- 2 2-trans,6-trans,10-trans-geranylgeranyl diphosphate(3-) ⇌ Prephytoene diphosphate + Diphosphate in the cytosol. geranylgeranyltransferase, encoded by g.1274.peg.1573 or g.1274.peg.1546.
- Prephytoene diphosphate ⇌ Phytoene + Diphosphate in the cytosol. geranylgeranyltransferase, encoded by g.1274.peg.1573 or g.1274.peg.1546.
- Prephytoene diphosphate ⇌ 15-cis-Phytoene + Diphosphate in the cytosol. geranylgeranyltransferase, encoded by g.1274.peg.1546 or g.1274.peg.1573.

Genes: g.1274.peg.4580, g.1274.peg.1701, g.1274.peg.4017, 398578.3.peg.2235, g.1274.peg.1573, g.1274.peg.1546, g.1274.peg.1397, g.1274.peg.5294, g.1274.peg.4270, g.1274.peg.2468, g.1274.peg.3381, g.1274.peg.2113